A KEGG organism pathway
Organism: Xanthomonas oryzae pv. oryzicola CFBP7342 (Prokaryotes > Bacteria > other Gammaproteobacteria > Xanthomonas)
Projected from a reference pathway through KEGG orthologs, so not all of it need apply to this organism.
Only part of this genome's gene assignments is listed here.

Genes:
* BE73_06515: beta-mannosidase [K01192; EC 3.2.1.25]
* BE73_02210: beta-N-acetylglucosaminidase [K01197; EC 3.2.1.35]
* BE73_06530: alpha-L-fucosidase [K01206; EC 3.2.1.51]
* BE73_06790: alpha-L-fucosidase [K01206; EC 3.2.1.51]
* BE73_06420: N(4)-(beta-N-acetylglucosaminyl)-L-asparaginase [K01444; EC 3.5.1.26]
* BE73_06520: beta-hexosaminidase [K12373; EC 3.2.1.52]

Name of this pathway: Lysosome - Xanthomonas oryzae pv. oryzicola CFBP7342
KEGG pathway xoz04142
Class: Cellular Processes > Transport and catabolism

Lysosomes are membrane-delimited organelles in animal cells serving as the cell's main digestive compartment to which all sorts of macromolecules are delivered for degradation. They contain more than 40 hydrolases in an acidic environment (pH of about 5). After synthesis in the ER, lysosomal enzymes are decorated with mannose-6-phosphate residues, which are recognized by mannose-6-phosphate receptors in the trans-Golgi network. They are packaged into clathrin-coated vesicles and are transported to late endosomes. Substances for digestion are acquired by the lysosomes via a series of processes including endocytosis, phagocytosis, and autophagy.
